Fructose and mannose metabolism in Helicobacter pylori 51
Subsystem of 290847.5 (emmamglass/PATHGENN), a genome-scale metabolic model of Helicobacter pylori 51. It holds 7 reactions and 7 genes.
The model file names no subsystems; reactions are grouped by the subsystem or pathway that their identifiers have in BiGG, VMH, KEGG or MetaCyc, so a group may be only a fragment of its pathway.
Identifiers like hpd:KHP_0744 are KEGG genes, often of other species, which seem to stand in for this genome's matching genes.

- D-Allose 6-phosphate ⇌ Allulose 6-phosphate in the cytosol. D-Allose-6-Phosphate Aldose-Ketose-Isomerase (EC 5.3.1.-), encoded by hpd:KHP_0744.
- D-fructose-1-phosphate ⇌ D-Glyceraldehyde + Glycerone-phosphate in the cytosol. D-Fructose 1-phosphate D-glyceraldehyde-3-phosphate-lyase (EC 4.1.2.13), encoded by hpc:HPPC_00890.
- L-Fuculose1-phosphate ⇌ L-Lactaldehyde + Glycerone-phosphate in the cytosol. L-Fuculose-1-Phosphate Lactaldehyde-Lyase (EC 4.1.2.17), encoded by hpd:KHP_0114.
- D-Mannose1-phosphate + GTP → PPi + GDP-mannose in the cytosol. Mannose-1-Phosphate Guanylyltransferase (EC 2.7.7.13), encoded by hpd:KHP_1239.
- GDP-mannose → GDP-4-dehydro-D-rhamnose + H2O in the cytosol. GDP-D-mannose 4,6-dehydratase (EC 4.2.1.47), encoded by hpd:KHP_1238.
- NADPH + H+ + GDP-4-dehydro-D-rhamnose ⇌ GDP-L-fucose + NADP in the cytosol. GDP-L-fucose synthase (EC 1.1.1.271), encoded by hpd:KHP_1237.
- D-Mannose1-phosphate ⇌ D-mannose-6-phosphate in the cytosol. D-Mannose 6-phosphate 1,6-phosphomutase (EC 5.4.2.8), encoded by hpd:KHP_1171.

Genes: hpd:KHP_0744, hpc:HPPC_00890, hpd:KHP_1238, hpd:KHP_0114, hpd:KHP_1239, hpd:KHP_1171, hpd:KHP_1237